Aminoacyl-tRNA biosynthesis in Prochlorococcus marinus (strain MIT 9515)
Subsystem of Path2Models BMID000000142030, a genome-scale metabolic model of Prochlorococcus marinus (strain MIT 9515). It holds 22 reactions and 24 genes.
The model assigns no subsystems; reactions are grouped by the KEGG pathway of their KEGG reaction, so a group may be only a fragment of its pathway. Arrows are two-way because the pipeline did not curate directions.

1. 10-Formyltetrahydrofolate:L-methionyl-tRNA N-formyltransferase (MNXR55425_i), EC 2.1.2.9
   (6S)-5,6,7,8-tetrahydrofolate + N-formylmethionyl-tRNA(fMet) ⇌ 10-formyltetrahydrofolate(2-) + Met-tRNA(Met)  (intracellular)
   Genes: fmt [P9515_09171]
   KEGG R03940

2. L-Methionine:tRNAMet ligase (AMP-forming) (MNXR48613_i), EC 6.1.1.10
   H(+) + diphosphate(3-) + AMP + Met-tRNA(Met) ⇌ ATP + L-methionine zwitterion + tRNA(Met)  (intracellular)
   Genes: P9515_RS04615 [P9515_09481]
   KEGG R03659

3. L-Cysteine:tRNA(Cys) ligase (AMP-forming) (MNXR55176_i), EC 6.1.1.16
   H(+) + ATP + L-cysteine zwitterion + tRNA(Cys) ⇌ diphosphate(3-) + AMP + L-cysteinyl-tRNA(Cys)  (intracellular)
   Genes: cysS [P9515_13051]
   KEGG R03650

4. L-glutamate:tRNA(Glu) ligase (AMP-forming) (MNXR48752_i), EC 6.1.1.17, 6.1.1.24
   ATP + L-glutamate + tRNA(Glu) ⇌ diphosphate(3-) + AMP + L-glutamyl-tRNA(Glu)  (intracellular)
   Genes: gltX [P9515_05371]
   KEGG R05578

5. Glu-tRNA(Gln):L-glutamine amido-ligase(ADP-forming) (MNXR59559_i), EC 6.3.5.7
   H2O + ATP + L-glutamine zwitterion + L-glutamyl-tRNA(Glu) ⇌ 2 H(+) + ADP + L-glutamate + Gln-tRNA(Gln) + phosphate  (intracellular)
   Genes: gatB [P9515_00551] or gatC [P9515_02671] or gatA [P9515_10291]
   KEGG R03905

6. Asp-tRNA(Asn):L-glutamine amido-ligase (ADP-forming) (MNXR36000_i), EC 6.3.5.6
   H2O + ATP + L-glutamine zwitterion + L-aspartyl-tRNA(Asn) ⇌ 2 H(+) + ADP + L-glutamate + Asn-tRNA(Asn) + phosphate  (intracellular)
   Genes: gatB [P9515_00551] or gatC [P9515_02671] or gatA [P9515_10291]
   KEGG R04212

7. L-Isoleucine:tRNA(Ile) ligase (AMP-forming) (MNXR48610_i), EC 6.1.1.5
   H(+) + diphosphate(3-) + AMP + L-isoleucyl-tRNA(Ile) ⇌ L-isoleucine zwitterion + ATP + tRNA(Ile)  (intracellular)
   Genes: ileS [P9515_02701]
   KEGG R03656

8. L-Histidine:tRNA(His) ligase (AMP-forming) (MNXR48609_i), EC 6.1.1.21
   H(+) + diphosphate(3-) + AMP + L-histidyl-tRNA(His) ⇌ L-histidine zwitterion + ATP + tRNA(His)  (intracellular)
   Genes: hisS [P9515_06881]
   KEGG R03655

9. L-Phenylalanine:tRNA(Ala) ligase (AMP-forming) (MNXR48614_i), EC 6.1.1.20
   H(+) + diphosphate(3-) + AMP + L-phenylalanyl-tRNA(Phe) ⇌ ATP + tRNA(Phe) + L-phenylalanine  (intracellular)
   Genes: pheT [P9515_09521] or pheS [P9515_14311]
   KEGG R03660

10. L-Arginine:tRNA(Arg) ligase (AMP-forming) (MNXR48603_i), EC 6.1.1.19
   2 H(+) + diphosphate(3-) + AMP + Arg-tRNA(Arg) ⇌ ATP + L-argininium(1+) + tRNA(Arg)  (intracellular)
   Genes: argS [P9515_02161]
   KEGG R03646

11. glycine:tRNA(Gly) ligase (AMP-forming) (MNXR48608_i), EC 6.1.1.14
   H(+) + diphosphate(3-) + AMP + glycyl-tRNA(Gly) ⇌ glycine + ATP + tRNA(Gly)  (intracellular)
   Genes: glyS [P9515_08241] or glyQ [P9515_13351]
   KEGG R03654

12. L-Aspartate:tRNA(Asp) ligase (AMP-forming) (MNXR55086_i), EC 6.1.1.12, 6.1.1.23
   ATP + L-aspartate(1-) + tRNA(Asp) ⇌ diphosphate(3-) + AMP + L-aspartyl-tRNA(Asn)  (intracellular)
   Genes: aspS [P9515_18791]
   KEGG R05577

13. L-Serine:tRNA(Ser) ligase (AMP-forming) (MNXR48615_i), EC 6.1.1.11
   H(+) + diphosphate(3-) + AMP + L-seryl-tRNA(Ser) ⇌ ATP + L-serine + tRNA(Ser)  (intracellular)
   Genes: serS [P9515_13601]
   KEGG R03662

14. L-serine:tRNASec ligase (AMP-forming) (MNXR60695_i), EC 6.1.1.11
   H(+) + ATP + L-serine + tRNA(Sec) ⇌ diphosphate(3-) + AMP + L-seryl-tRNA(Sec)  (intracellular)
   Genes: serS [P9515_13601]
   KEGG R08218

15. L-Valine:tRNAVal ligase (AMP-forming) (MNXR50045_i), EC 6.1.1.9
   H(+) + diphosphate(3-) + AMP + L-valyl-tRNA(Val) ⇌ L-valine zwitterion + ATP + tRNA(Val)  (intracellular)
   Genes: P9515_RS08995 [P9515_18731]
   KEGG R03665

16. L-Alanine:tRNA(Ala) ligase (AMP-forming) (MNXR39686_i), EC 6.1.1.7
   H(+) + diphosphate(3-) + AMP + Ala-tRNA(Ala) ⇌ ATP + L-alanine zwitterion + tRNA(Ala)  (intracellular)
   Genes: alaS [P9515_00511]
   KEGG R03038

17. L-Lysine:tRNALys ligase (AMP-forming) (MNXR55679_i), EC 6.1.1.6
   H(+) + ATP + L-lysinium(1+) + MNXM95609 ⇌ diphosphate(3-) + AMP + L-lysyl-tRNA(Lys)  (intracellular)
   Genes: lysS [P9515_18071]
   KEGG R03658

18. L-Leucine:tRNA(Leu) ligase (AMP-forming) (MNXR48611_i), EC 6.1.1.4
   H(+) + diphosphate(3-) + AMP + Leu-tRNA(Leu) ⇌ L-leucine zwitterion + ATP + tRNA(Leu)  (intracellular)
   Genes: leuS [P9515_09711]
   KEGG R03657

19. L-Threonine:tRNA(Thr) ligase (AMP-forming) (MNXR48616_i), EC 6.1.1.3
   H(+) + diphosphate(3-) + AMP + L-threonyl-tRNA(Thr) ⇌ L-threonine zwitterion + ATP + tRNA(Thr)  (intracellular)
   Genes: thrS [P9515_06621]
   KEGG R03663

20. L-Tryptophan -tRNA(Trp) ligase (AMP-forming) (MNXR48617_i), EC 6.1.1.2
   H(+) + diphosphate(3-) + AMP + L-tryptophyl-tRNA(Trp) ⇌ ATP + tRNA(Trp) + L-tryptophan zwitterion  (intracellular)
   Genes: trpS [P9515_06631]
   KEGG R03664

21. L-Tyrosine:tRNA(Tyr) ligase (AMP-forming) (MNXR39679_i), EC 6.1.1.1
   H(+) + diphosphate(3-) + AMP + L-tyrosyl-tRNA(Tyr) ⇌ ATP + L-tyrosine zwitterion + tRNA(Tyr)  (intracellular)
   Genes: tyrS [P9515_14901]
   KEGG R02918

22. L-proline:tRNA(Pro) ligase (AMP-forming) (MNXR39691_i), EC 6.1.1.15
   H(+) + diphosphate(3-) + AMP + L-prolyl-tRNA(Pro) ⇌ L-proline + ATP + tRNA(Pro)  (intracellular)
   Genes: P9515_RS02835 [P9515_05721]
   KEGG R03661